Pentose phosphate pathway in an organism or community that the file does not name
Subsystem of SRR9275409.asm1 (Gibbons-Lab/2021_microbiome_course_data), a genome-scale metabolic model of an organism or community that the file does not name. It holds 15 reactions and 17 genes.
The model file names no subsystems; reactions are grouped by the subsystem or pathway that their identifiers have in BiGG, VMH, KEGG or MetaCyc, so a group may be only a fragment of its pathway.

1. Glucose 6-phosphate dehydrogenase, EC 1.1.1.363, 1.1.1.49
   D-Glucose 6-phosphate + NADP+ <=> 6-phospho-D-glucono-1,5-lactone + H+ + NADPH  (cytosol)
   Genes: k141_151_176

2. 6-phosphogluconolactonase, EC 3.1.1.31
   6-phospho-D-glucono-1,5-lactone + H2O => 6-Phospho-D-gluconate + H+  (cytosol)
   Genes: k141_151_176 or k141_151_177 or k141_23_2 or k141_74_17

3. 6-phosphogluconate dehydratase, EC 4.2.1.12
   6-Phospho-D-gluconate => 2-Dehydro-3-deoxy-D-gluconate 6-phosphate + H2O  (cytosol)
   Genes: k141_162_92

4. 2-dehydro-3-deoxy-phosphogluconate aldolase, EC 4.1.2.14, 4.1.2.55
   2-Dehydro-3-deoxy-D-gluconate 6-phosphate => Glyceraldehyde 3-phosphate + Pyruvate  (cytosol)

5. Transaldolase, EC 2.2.1.2
   Glyceraldehyde 3-phosphate + Sedoheptulose 7-phosphate <=> D-Erythrose 4-phosphate + D-Fructose 6-phosphate  (cytosol)
   Genes: k141_33_105

6. Sedoheptulose 1,7-bisphosphate D-glyceraldehyde-3-phosphate-lyase, EC 4.1.2.13
   Sedoheptulose 1,7-bisphosphate <=> Dihydroxyacetone phosphate + D-Erythrose 4-phosphate  (cytosol)
   Genes: k141_101_55

7. Transketolase, EC 2.2.1.1
   D-Erythrose 4-phosphate + D-Xylulose 5-phosphate <=> D-Fructose 6-phosphate + Glyceraldehyde 3-phosphate  (cytosol)
   Genes: k141_133_73 or k141_133_74 or k141_90_120 or (k141_133_73 and k141_133_74)

8. Transketolase, EC 2.2.1.1
   Alpha-D-Ribose 5-phosphate + D-Xylulose 5-phosphate <=> Glyceraldehyde 3-phosphate + Sedoheptulose 7-phosphate  (cytosol)
   Genes: k141_133_73 or k141_133_74 or k141_90_120 or (k141_133_73 and k141_133_74)

9. Phosphofructokinase (s7p), EC 2.7.1.11
   ATP + Sedoheptulose 7-phosphate => ADP + H+ + Sedoheptulose 1,7-bisphosphate  (cytosol)
   Genes: k141_68_71 or k141_88_139

10. Sedoheptulose-bisphosphatase, EC 3.1.3.11, 3.1.3.37
   H2O + Sedoheptulose 1,7-bisphosphate => Phosphate + Sedoheptulose 7-phosphate  (cytosol)
   Genes: k141_102_56

11. Phosphogluconate dehydrogenase, EC 1.1.1.351, 1.1.1.44
   6-Phospho-D-gluconate + NADP+ => CO2 + NADPH + D-Ribulose 5-phosphate  (cytosol)
   Genes: k141_151_175

12. Ribulose 5-phosphate 3-epimerase, EC 5.1.3.1
   D-Ribulose 5-phosphate <=> D-Xylulose 5-phosphate  (cytosol)
   Genes: k141_32_17

13. Ribose-5-phosphate isomerase, EC 5.3.1.6
   Alpha-D-Ribose 5-phosphate <=> D-Ribulose 5-phosphate  (cytosol)
   Genes: k141_90_119

14. Glucose 6 phosphate isomerase, EC 5.1.3.15, 5.3.1.9
   D-Glucose 6-phosphate <=> Beta D glucose 6 phosphate  (cytosol)
   Genes: k141_23_13

15. Beta-D-Glucose-6-phosphate NADP+ 1-oxoreductase, EC 1.1.1.363, 1.1.1.49
   Beta D glucose 6 phosphate + NADP+ => 6-phospho-D-glucono-1,5-lactone + H+ + NADPH  (cytosol)
   Genes: k141_151_176

Genes: k141_162_92, k141_101_55, k141_151_176, k141_23_13, k141_151_175, k141_68_71, k141_88_139, k141_151_177, k141_23_2, k141_74_17, k141_32_17, k141_90_119, k141_102_56, k141_33_105, k141_133_73, k141_133_74, k141_90_120